PWY1ZNC-1 in an organism or community that the file does not name
Subsystem of output_pathwaytools_HS (PaulineGHG/aucomana), a genome-scale metabolic model of an organism or community that the file does not name. It holds 3 reactions and 4 genes.

1. sulfate adenylyltransferase
   H+ + ATP + sulfate ⇌ adenosine 5'-phosphosulfate + diphosphate  (cytosol)
   Genes: (CP000802_1_2881) or (CP000802_1_2880)

2. adenylylsulfate kinase
   adenosine 5'-phosphosulfate + ATP → H+ + 3'-phosphoadenylyl-sulfate + ADP  (cytosol)
   Genes: CP000802_1_2879

3. phosphoadenosine phosphosulfate reductase
   3'-phosphoadenylyl-sulfate + a reduced thioredoxin → adenosine 3',5'-bisphosphate + an oxidized thioredoxin + sulfite + 2 H+  (cytosol)
   Genes: CP000802_1_2893

Genes: CP000802_1_2893, CP000802_1_2879, CP000802_1_2881, CP000802_1_2880